One subsystem of Path2Models BMID000000141238, a genome-scale metabolic model of Bacillus cereus subsp. cytotoxis (strain NVH 391-98): 4 reactions and 8 genes.
The model assigns no subsystems; reactions are grouped by the KEGG pathway of their KEGG reaction, so a group may be only a fragment of its pathway. Arrows are two-way because the pipeline did not curate directions.

reaction | equation | compartment | EC | gene rule | PMID
dTDP-6-deoxy-L-talose:NADP+ 4-oxidoreductase | H(+) + dTDP-4-dehydro-6-deoxy-L-mannose(2-) + NADPH <-> NADP(+) + dTDP-6-deoxy-beta-L-mannose | intracellular | 1.1.1.133, 1.1.1.134 | rfbD [Bcer98_0940] or MetaCyc_GH2A_1051_MONOMER | -
dTDP-4-dehydro-6-deoxy-D-glucose 3,5-epimerase | dTDP-4-dehydro-6-deoxy-L-mannose(2-) <-> dTDP-4-dehydro-6-deoxy-alpha-D-glucose | intracellular | 5.1.3.13 | rfbC [Bcer98_0938] or MetaCyc_GH2A_1049_MONOMER | -
dTDPglucose 4,6-hydro-lyase | H2O + dTDP-4-dehydro-6-deoxy-alpha-D-glucose <-> dTDP-alpha-D-glucose | intracellular | 4.2.1.46 | rfbB [Bcer98_0939] or MetaCyc_GH2A_1050_MONOMER | -
dTTP:alpha-D-glucose-1-phosphate thymidylyltransferase | H(+) + diphosphate(3-) + dTDP-alpha-D-glucose <-> H(+) + dTTP(3-) + alpha-D-glucose 1-phosphate(2-) | intracellular | 2.7.7.24, 2.7.7.33 | BCER98_RS05135 [Bcer98_0937] or MetaCyc_GH2A_1048_MONOMER | -

Genes: rfbD, MetaCyc_GH2A_1051_MONOMER, rfbC, MetaCyc_GH2A_1049_MONOMER, rfbB, MetaCyc_GH2A_1050_MONOMER, BCER98_RS05135, MetaCyc_GH2A_1048_MONOMER

Subsystem: Polyketide sugar unit biosynthesis